Cardiolipin Biosynthesis CL(i-13:0/a-25:0/i-21:0/a-17:0) (SMP0056834, PW057755)

Organism: Homo sapiens
Category: Metabolite Pathway / Disease

Description
Cardiolipin (CL) is an important component of the inner mitochondrial membrane where it constitutes about 20% of the total lipid composition. It is essential for the optimal function of numerous enzymes that are involved in mitochondrial energy metabolism. (Wikipedia) Cardiolipin biosynthesis occurs mainly in the mitochondria, but there also exists an alternative synthesis route for CDP-diacylglycerol that takes place in the endoplasmic reticulum. This second route may supplement this pathway. All membrane-localized enzymes are coloured dark green in the image. First, dihydroxyacetone phosphate (or glycerone phosphate) from glycolysis is used by the cytosolic enzyme glycerol-3-phosphate dehydrogenase [NAD(+)] to synthesize sn-glycerol 3-phosphate. Second, the mitochondrial outer membrane enzyme glycerol-3-phosphate acyltransferase esterifies an acyl-group to the sn-1 position of sn-glycerol 3-phosphate to form 1-acyl-sn-glycerol 3-phosphate (lysophosphatidic acid or LPA). Third, the enzyme 1-acyl-sn-glycerol-3-phosphate acyltransferase converts LPA into phosphatidic acid (PA or 1,2-diacyl-sn-glycerol 3-phosphate) by esterifying an acyl-group to the sn-2 position of the glycerol backbone. PA is then transferred to the inner mitochondrial membrane to continue cardiolipin synthesis. Fourth, magnesium-dependent phosphatidate cytidylyltransferase catalyzes the conversion of PA into CDP-diacylglycerol. Fifth, CDP-diacylglycerol--glycerol-3-phosphate 3-phosphatidyltransferase synthesizes phosphatidylglycerophosphate (PGP). Sixth, phosphatidylglycerophosphatase and protein-tyrosine phosphatase dephosphorylates PGP to form phosphatidylglycerol (PG). Last, cardiolipin synthase catalyzes the synthesis of cardiolipin by transferring a phosphatidyl group from a second CDP-diacylglycerol to PG. It requires a divalent metal cation cofactor. Newly synthesized cardiolipins undergo remodeling, a process carried out by the enzyme tafazzin. A mutated tafazzin gene disrupts this post-synthetic remodeling and causes Barth syndrome (BTHS), an X-linked human disease (PMID: 16973164). BTHS patients seem to lack acyl specificity and consequently, many potential cardiolipin species can exist (PMID: 16226238).

Reactions and transport
1. NADH + Dihydroxyacetone phosphate + Hydrogen Ion => NAD + Glycerol 3-phosphate; enzyme: Glycerol-3-phosphate dehydrogenase [NAD(+)], cytoplasmic (GPD1)
2. Isotridecanoyl-CoA + Glycerol 3-phosphate => Coenzyme A + LPA(i-13:0/0:0); enzyme: Glycerol-3-phosphate acyltransferase 1, mitochondrial (GPAM)
3. LPA(i-13:0/0:0) + Anteisopentacosanoyl-CoA => Coenzyme A + PA(i-13:0/a-25:0); enzyme: 1-acyl-sn-glycerol-3-phosphate acyltransferase epsilon (AGPAT5)
4. Cytidine triphosphate + PA(i-13:0/a-25:0) => CDP-DG(i-13:0/a-25:0) + Pyrophosphate; enzyme: Phosphatidate cytidylyltransferase 2 (CDS2); EC 2.7.7.41
5. CDP-DG(i-13:0/a-25:0) + Glycerol 3-phosphate => Cytidine monophosphate + PGP(i-13:0/a-25:0); enzyme: CDP-diacylglycerol--glycerol-3-phosphate 3-phosphatidyltransferase, mitochondrial (PGS1); EC 2.7.8.5
6. Water + PGP(i-13:0/a-25:0) => PG(i-13:0/a-25:0) + Phosphate; enzyme: Phosphatidylglycerophosphatase and protein-tyrosine phosphatase 1 (PTPMT1)
7. CDP-DG(i-21:0/a-17:0) + PG(i-13:0/a-25:0) => Cytidine monophosphate + CL(i-13:0/a-25:0/i-21:0/a-17:0); enzyme: Cardiolipin synthase (CRLS1)

Linked pathways
Glycolysis via Dihydroxyacetone phosphate

Proteins
Phosphatidate cytidylyltransferase 2 (CDS2, O95674); Cardiolipin synthase (CRLS1, Q9UJA2); CDP-diacylglycerol--glycerol-3-phosphate 3-phosphatidyltransferase, mitochondrial (PGS1, Q32NB8); Glycerol-3-phosphate acyltransferase 1, mitochondrial (GPAM, Q9HCL2); Glycerol-3-phosphate dehydrogenase [NAD(+)], cytoplasmic (GPD1, P21695); Phosphatidylglycerophosphatase and protein-tyrosine phosphatase 1 (PTPMT1, Q8WUK0); 1-acyl-sn-glycerol-3-phosphate acyltransferase epsilon (AGPAT5, Q9NUQ2)

Metabolites
Anteisopentacosanoyl-CoA; CDP-DG(i-13:0/a-25:0); CDP-DG(i-21:0/a-17:0); CL(i-13:0/a-25:0/i-21:0/a-17:0); Coenzyme A; Cytidine monophosphate; Cytidine triphosphate; Dihydroxyacetone phosphate; Glycerol 3-phosphate; Hydrogen Ion; Isotridecanoyl-CoA; LPA(i-13:0/0:0); NAD; NADH; PA(i-13:0/a-25:0); PG(i-13:0/a-25:0); PGP(i-13:0/a-25:0); Phosphate; Pyrophosphate; Water

References
PMID 16678169, PMID 21173190, PMID 22409430, PMID 18238778, PMID 16460752, PMID 24549054, PMID 7772607, PMID 14702039, PMID 17974005